Carbon fixation pathways in prokaryotes in Xanthomonas axonopodis pv. citri (strain 306)
Subsystem of Path2Models BMID000000141738, a genome-scale metabolic model of Xanthomonas axonopodis pv. citri (strain 306). It holds 30 reactions and 63 genes.
The model assigns no subsystems; reactions are grouped by the KEGG pathway of their KEGG reaction, so a group may be only a fragment of its pathway. Arrows are two-way because the pipeline did not curate directions.

1. Succinate:CoA ligase (ADP-forming) (MNXR4958_i), EC 6.2.1.4, 6.2.1.5
   ADP + phosphate + succinyl-CoA(5-) <=> CoA + succinate(2-) + ATP  (intracellular)
   Genes: XAC3235 or XAC3236

2. Succinate:(acceptor) oxidoreductase (MNXR55430_i), EC 1.3.5.1, 1.3.99.1
   H(+) + succinate(2-) + FAD <=> H(+) + FADH2 + fumarate(2-)  (intracellular)
   Genes: XAC2075 or XAC2076 or XAC2077 or XAC2078

3. (S)-malate hydro-lyase (fumarate-forming) (MNXR2338_i), EC 4.2.1.2
   H2O + fumarate(2-) <=> (S)-malate  (intracellular)
   Genes: XAC1460 or XAC1542 or MetaCyc_GH55_1460_MONOMER or MetaCyc_GH55_1542_MONOMER

4. (S)-malate:NAD+ oxidoreductase (MNXR3464_i), EC 1.1.1.299, 1.1.1.37, 1.1.1.38
   H(+) + NADH(2-) + oxaloacetate <=> NAD(+) + (S)-malate  (intracellular)
   Genes: XAC1006 or MetaCyc_GH55_1006_MONOMER

5. succinyl-CoA:malate CoA-transferase (MNXR14596_i), EC 2.8.3.-
   succinyl-CoA(5-) + (S)-malate <=> (S)-malyl-CoA + succinate(2-)  (intracellular)
   Genes: XAC3235 or XAC3236

6. (3S)-3-carboxy-3-hydroxypropanoyl-CoA glyoxylate-lyase (acetyl-CoA-forming) (MNXR7109_i), EC 4.1.3.24
   acetyl-CoA(4-) + glyoxylate <=> (S)-malyl-CoA  (intracellular)

7. (S)-3-Hydroxybutanoyl-CoA:NAD+ oxidoreductase (MNXR2899_i), EC 1.1.1.157, 1.1.1.211, 1.1.1.35
   H(+) + NADH(2-) + acetoacetyl-CoA(4-) <=> (S)-3-hydroxybutanoyl-CoA(4-) + NAD(+)  (intracellular)
   Genes: XAC1318 or XAC2013

8. (S)-3-Hydroxybutanoyl-CoA hydro-lyase (MNXR1863_i), EC 4.2.1.-, 4.2.1.116, 4.2.1.17, 4.2.1.55
   H2O + crotonoyl-CoA(4-) <=> (S)-3-hydroxybutanoyl-CoA(4-)  (intracellular)
   Genes: XAC1318 or XAC1584 or MetaCyc_GH55_1315_MONOMER or MetaCyc_GH55_1584_MONOMER or MetaCyc_GH55_1853_MONOMER

9. 5-methyltetrahydrofolate:NAD+ oxidoreductase (MNXR3644_i), EC 1.5.1.20
   H(+) + NADH(2-) + (6R)-5,10-methylenetetrahydrofolate <=> 5-methyltetrahydrofolate(2-) + NAD(+)  (intracellular)
   Genes: XAC0331 or XAC0791 or MetaCyc_GH55_331_MONOMER or MetaCyc_GH55_791_MONOMER

10. isocitrate hydro-lyase (cis-aconitate-forming) (MNXR30609_i), EC 4.2.1.3
   H2O + cis-aconitate(3-) <=> isocitrate(3-)  (intracellular)
   Genes: XAC1139 or XAC1882 or XAC1885

11. Isocitrate:NADP+ oxidoreductase (decarboxylating) (MNXR31729_i), EC 1.1.1.42
   CO(2) + 2-oxoglutarate + NADPH <=> NADP(+) + isocitrate(3-)  (intracellular)
   Genes: XAC3835 or XAC1046

12. 3-hydroxypropionate:NADP+ oxidoreductase (MNXR8993_i), EC 1.1.1.-, 1.1.1.298
   H(+) + 3-oxopropanoate + NADPH <=> NADP(+) + 3-hydroxypropanoate  (intracellular)
   Genes: XAC0554

13. 3-oxopropanoate:NADP+ oxidoreductase (CoA-malonylating) (MNXR8994_i), EC 1.2.1.-, 1.2.1.18, 1.2.1.75
   H(+) + malonyl-CoA(5-) + NADPH <=> CoA + 3-oxopropanoate + NADP(+)  (intracellular)
   Genes: XAC1312

14. 5,10-methylenetetrahydrofolate:NADP+ oxidoreductase (MNXR3642_i), EC 1.5.1.5
   (6R)-5,10-methylenetetrahydrofolate + NADP(+) <=> (6R)-5,10-methenyltetrahydrofolate + NADPH  (intracellular)
   Genes: XAC2289 or MetaCyc_GH55_2289_MONOMER

15. 5,10-Methenyltetrahydrofolate 5-hydrolase (decyclizing) (MNXR3641_i), EC 3.5.4.9, 6.3.4.3
   H2O + (6R)-5,10-methenyltetrahydrofolate <=> H(+) + 10-formyltetrahydrofolate(2-)  (intracellular)
   Genes: XAC2289 or MetaCyc_GH55_2289_MONOMER

16. Formate:tetrahydrofolate ligase (ADP-forming) (MNXR2319_i), EC 3.5.4.9, 6.3.4.3
   ATP + formate + (6S)-5,6,7,8-tetrahydrofolate <=> 10-formyltetrahydrofolate(2-) + ADP + phosphate  (intracellular)
   Genes: XAC0513 or XAC1237 or XAC2961 or MetaCyc_GH55_2289_MONOMER

17. formate:NADP+ oxidoreductase (MNXR6148_i), EC 1.2.1.2, 1.2.1.43
   formate + NADP(+) <=> CO(2) + NADPH  (intracellular)
   Genes: MetaCyc_GH55_2486_MONOMER

18. phosphate:oxaloacetate carboxy-lyase (adding phosphate;phosphoenolpyruvate-forming) (MNXR4381_i), EC 4.1.1.31
   H(+) + oxaloacetate + phosphate <=> CO(2) + H2O + phosphoenolpyruvate  (intracellular)
   Genes: XAC0806

19. pyruvate:ferredoxin 2-oxidoreductase (CoA-acetylating) (MNXR56605_i), EC 1.2.7.-, 1.2.7.1
   H(+) + CO(2) + reduced ferredoxin + acetyl-CoA(4-) <=> CoA + oxidized ferredoxin + pyruvate  (intracellular)
   Genes: XAC0443 or XAC0445 or XAC0446 or XAC0576 or XAC1533 or XAC3659 or XAC3661

20. 2-oxoglutarate:ferredoxin oxidoreductase (decarboxylating) (MNXR3972_i), EC 1.2.7.3
   2 H(+) + CO(2) + 2 reduced ferredoxin + succinyl-CoA(5-) <=> CoA + 2 oxidized ferredoxin + 2-oxoglutarate  (intracellular)
   Genes: XAC1533 or XAC1534 or XAC1535 or XAC3659

21. ATP:pyruvate,water phosphotransferase (MNXR4414_i), EC 2.7.9.2
   H2O + pyruvate + ATP <=> 2 H(+) + AMP + phosphoenolpyruvate + phosphate  (intracellular)
   Genes: XAC2041 or XAC3345 or MetaCyc_GH55_2041_MONOMER

22. Pyruvate:carbon-dioxide ligase (ADP-forming) (MNXR4112_i), EC 6.4.1.1
   pyruvate + ATP + bicarbonate <=> H(+) + oxaloacetate + ADP + phosphate  (intracellular)
   Genes: MetaCyc_GH55_530_MONOMER

23. acetyl-CoA:oxaloacetate C-acetyltransferase [(pro-S)-carboxymethyl-forming, ADP-phosphorylating] (MNXR389_i), EC 2.3.3.8, 4.1.3.6
   CoA + citrate + ATP <=> acetyl-CoA(4-) + oxaloacetate + ADP + phosphate  (intracellular)
   Genes: XAC3388

24. Acetate:CoA ligase (AMP-forming) (MNXR453_i), EC 6.2.1.1
   diphosphate(3-) + AMP + acetyl-CoA(4-) <=> CoA + acetate + ATP  (intracellular)
   Genes: XAC4179 or MetaCyc_GH55_4179_MONOMER

25. ATP:acetate phosphotransferase (MNXR390_i), EC 2.7.2.1, 2.7.2.15
   acetyl phosphate(2-) + ADP <=> acetate + ATP  (intracellular)
   Genes: MetaCyc_GH55_1237_MONOMER

26. Acetyl-CoA:acetyl-CoA C-acetyltransferase (MNXR341_i), EC 2.3.1.16, 2.3.1.9
   CoA + acetoacetyl-CoA(4-) <=> 2 acetyl-CoA(4-)  (intracellular)
   Genes: XAC0213 or XAC1348

27. Acetyl-CoA:carbon-dioxide ligase (ADP-forming) (MNXR358_i), EC 6.4.1.2
   H(+) + malonyl-CoA(5-) + ADP + phosphate <=> acetyl-CoA(4-) + ATP + bicarbonate  (intracellular)
   Genes: XAC0530 or XAC0532 or XAC1405 or XAC2715

28. acetyl-CoA:phosphate acetyltransferase (MNXR4502_i), EC 2.3.1.8
   CoA + acetyl phosphate(2-) <=> acetyl-CoA(4-) + phosphate  (intracellular)
   Genes: MetaCyc_GH55_3470_MONOMER

29. citrate hydro-lyase (cis-aconitate-forming) (MNXR443_i), EC 4.2.1.3, 4.2.1.4
   H2O + cis-aconitate(3-) <=> citrate  (intracellular)
   Genes: XAC1139 or XAC1882 or XAC1885 or MetaCyc_GH55_1139_MONOMER or MetaCyc_GH55_1882_MONOMER or MetaCyc_GH55_1885_MONOMER

30. 3-Hydroxypropionyl-CoA hydro-lyase (MNXR4458_i), EC 4.2.1.116, 4.2.1.17
   H2O + acryloyl-CoA(4-) <=> 3-hydroxypropanoyl-CoA(4-)  (intracellular)
   Genes: XAC1318

Genes: XAC4179, MetaCyc_GH55_4179_MONOMER, XAC3235, XAC3236, XAC1460, XAC1542, MetaCyc_GH55_1460_MONOMER, MetaCyc_GH55_1542_MONOMER, XAC1139, XAC1882, XAC1885, MetaCyc_GH55_1139_MONOMER, MetaCyc_GH55_1882_MONOMER, MetaCyc_GH55_1885_MONOMER, XAC1006, MetaCyc_GH55_1006_MONOMER, XAC1318, XAC2013, XAC1584, MetaCyc_GH55_1315_MONOMER, MetaCyc_GH55_1584_MONOMER, MetaCyc_GH55_1853_MONOMER, XAC0213, XAC1348, XAC0554, XAC3835, XAC1046, XAC0806, XAC2041, XAC3345, MetaCyc_GH55_2041_MONOMER, XAC0530, XAC0532, XAC1405, XAC2715, XAC1312, XAC2075, XAC2076, XAC2077, XAC2078, XAC0331, XAC0791, MetaCyc_GH55_331_MONOMER, MetaCyc_GH55_791_MONOMER, XAC2289, MetaCyc_GH55_2289_MONOMER, XAC0513, XAC1237, XAC2961, XAC0443, XAC0445, XAC0446, XAC0576, XAC1533, XAC3659, XAC3661, XAC3388, XAC1534, XAC1535, MetaCyc_GH55_530_MONOMER, MetaCyc_GH55_1237_MONOMER, MetaCyc_GH55_3470_MONOMER, MetaCyc_GH55_2486_MONOMER